One subsystem of AGORA2 Enterococcus faecalis TX0645, a genome-scale metabolic model of Enterococcus faecalis TX0645, version 2.01: 3 reactions and 3 genes.

1. 4-oxalocrotonate tautomerase, EC 5.3.2.6
   2-Hydroxymuconate ⇌ 4-Oxalocrotonate  (cytosol)
   Genes: WP_002380845.1 or HMPREF9513_RS07090

2. 4-Oxalocrotonate decarboxylase
   H2O + H+ + 4-Oxalocrotonate ⇌ 4-Hydroxy-2-oxopentanoate + CO2  (cytosol)
   Genes: WP_002388895.1

3. 4-hydroxy-3-polyprenylbenzoate carboxy-lyase
   2-Polyprenylphenol + CO2 ⇌ 4-Hydroxy-3-polyprenylbenzoate + H+  (cytosol)
   Genes: WP_002388895.1

Genes: WP_002380845.1, HMPREF9513_RS07090, WP_002388895.1

Subsystem: Benzoate degradation